Cardiolipin Biosynthesis CL(16:1(9Z)/18:1(11Z)/18:1(11Z)/20:0) (SMP0098881, PW099904)

Organism: Drosophila melanogaster
Category: Metabolic

Steps
1. NADH + Dihydroxyacetone phosphate + Hydrogen Ion => NAD + Glycerol 3-phosphate; enzyme: Glycerol-3-phosphate dehydrogenase [NAD(+)], cytoplasmic (Gpdh)
2. Palmitoleyl-CoA + Glycerol 3-phosphate => Coenzyme A + LPA(16:1(9Z)/0:0); enzyme: BcDNA.GH07066 (mino)
3. LPA(16:1(9Z)/0:0) + cis-Vaccenoyl-CoA => Coenzyme A + PA(16:1(9Z)/18:1(11Z)); enzyme: 1-acyl-sn-glycerol-3-phosphate acyltransferase (Agpat1)
4. Transport: PA(16:1(9Z)/18:1(11Z)) [Mitochondrial Outer Membrane] => PA(16:1(9Z)/18:1(11Z)) [Mitochondrial Inner Membrane]
5. PA(16:1(9Z)/18:1(11Z)) + Cytidine triphosphate => CDP-DG(16:1(9Z)/18:1(11Z)) + Pyrophosphate; enzyme: Phosphatidate cytidylyltransferase (CdsA-RA); EC 2.7.7.41
6. CDP-DG(16:1(9Z)/18:1(11Z)) + Glycerol 3-phosphate => Cytidine monophosphate + PGP(16:1(9Z)/18:1(11Z)); enzyme: CDP-diacylglycerol--glycerol-3-phosphate 3-phosphatidyltransferase (PL D); EC 2.7.8.5
7. Water + PGP(16:1(9Z)/18:1(11Z)) => PG(16:1(9Z)/18:1(11Z)) + Phosphate; enzyme: Phosphatidylglycerophosphatase and protein-tyrosine phosphatase 1 (PTPMT1)
8. PG(16:1(9Z)/18:1(11Z)) + CDP-DG(18:1(11Z)/20:0) => Cytidine monophosphate + CL(16:1(9Z)/18:1(11Z)/18:1(11Z)/20:0); enzyme: Probable cardiolipin synthase (CMP-forming) (CLS)

Linked pathways
Glycolysis via Dihydroxyacetone phosphate

Proteins
Phosphatidate cytidylyltransferase (CdsA-RA, B6IDT4); BcDNA.GH07066 (mino, Q9Y137); 1-acyl-sn-glycerol-3-phosphate acyltransferase (Agpat1, Q9VYJ4); Glycerol-3-phosphate dehydrogenase [NAD(+)], cytoplasmic (Gpdh, Q9VML0); CDP-diacylglycerol--glycerol-3-phosphate 3-phosphatidyltransferase (PL D, Q9VE36); Phosphatidylglycerophosphatase and protein-tyrosine phosphatase 1 (PTPMT1, Q9VCI6); Probable cardiolipin synthase (CMP-forming) (CLS, Q9VBN4)

Metabolites
CDP-DG(16:1(9Z)/18:1(11Z)); CDP-DG(18:1(11Z)/20:0); CL(16:1(9Z)/18:1(11Z)/18:1(11Z)/20:0); Coenzyme A; Cytidine monophosphate; Cytidine triphosphate; Dihydroxyacetone phosphate; Glycerol 3-phosphate; Hydrogen Ion; LPA(16:1(9Z)/0:0); NAD; NADH; PA(16:1(9Z)/18:1(11Z)); PG(16:1(9Z)/18:1(11Z)); PGP(16:1(9Z)/18:1(11Z)); Palmitoleyl-CoA; Phosphate; Pyrophosphate; Water; cis-Vaccenoyl-CoA

Summary
Cardiolipin (CL) is an important component of the inner mitochondrial membrane where it constitutes about 20% of the total lipid composition. It is essential for the optimal function of numerous enzymes that are involved in mitochondrial energy metabolism (Wikipedia). Cardiolipin biosynthesis occurs mainly in the mitochondria, but there also exists an alternative synthesis route for CDP-diacylglycerol that takes place in the endoplasmic reticulum. This second route may supplement this pathway. All membrane-localized enzymes are coloured dark green in the image. First, dihydroxyacetone phosphate (or glycerone phosphate) from glycolysis is used by the cytosolic enzyme glycerol-3-phosphate dehydrogenase [NAD(+)] to synthesize sn-glycerol 3-phosphate. Second, the mitochondrial outer membrane enzyme glycerol-3-phosphate acyltransferase esterifies an acyl-group to the sn-1 position of sn-glycerol 3-phosphate to form 1-acyl-sn-glycerol 3-phosphate (lysophosphatidic acid or LPA). Third, the enzyme 1-acyl-sn-glycerol-3-phosphate acyltransferase converts LPA into phosphatidic acid (PA or 1,2-diacyl-sn-glycerol 3-phosphate) by esterifying an acyl-group to the sn-2 position of the glycerol backbone. PA is then transferred to the inner mitochondrial membrane to continue cardiolipin synthesis. Fourth, magnesium-dependent phosphatidate cytidylyltransferase catalyzes the conversion of PA into CDP-diacylglycerol. Fifth, CDP-diacylglycerol--glycerol-3-phosphate 3-phosphatidyltransferase synthesizes phosphatidylglycerophosphate (PGP). Sixth, phosphatidylglycerophosphatase and protein-tyrosine phosphatase dephosphorylates PGP to form phosphatidylglycerol (PG). Last, cardiolipin synthase catalyzes the synthesis of cardiolipin by transferring a phosphatidyl group from a second CDP-diacylglycerol to PG. It requires a divalent metal cation cofactor.